One subsystem of SRR9274784.asm1 (Gibbons-Lab/2021_microbiome_course_data), a genome-scale metabolic model of an organism or community that the file does not name: 8 reactions and 8 genes.
The model file names no subsystems; reactions are grouped by the subsystem or pathway that their identifiers have in BiGG, VMH, KEGG or MetaCyc, so a group may be only a fragment of its pathway.

1. ALAS
   Glycine + H+ + Succinyl-CoA <-> 5-Amino-4-oxopentanoate + CO2 + CoA  (cytosol)

2. CHOLD3
   Choline + NADP+ -> Betaine aldehyde + H+ + NADPH  (cytosol)
   Genes: k141_264_97 or k141_457_51

3. DABAAT, EC 2.6.1.76
   L-2,4-Diaminobutanoate + 2-Oxoglutarate + H+ -> L-Aspartate 4-semialdehyde + L-Glutamate  (cytosol)
   Genes: k141_492_42

4. Glycine-cleavage complex, EC 1.4.4.2
   Glycine + H+ + Lipoylprotein S2X -> S Aminomethyldihydrolipoylprotein CH6NS2X + CO2  (cytosol)
   Genes: k141_699_8 or (k141_457_3 and k141_699_8)

5. 2-Oxobutanoate dehydrogenase, cytosolic
   2-Oxobutanoate + CoA + NAD+ -> CO2 + NADH + Propanoyl-CoA  (cytosol)
   Genes: k141_457_3 or k141_853_99

6. SERDA
   L-Serine -> 2-aminoprop-2-enoate + H2O + H+  (cytosol)
   Genes: k141_853_41

7. APDH
   2-aminoprop-2-enoate + H2O + H+ -> Ammonium + Pyruvate  (cytosol)

8. L-serine ammonia-lyase, EC 4.3.1.15, 4.3.1.17, 4.3.1.19
   L-Serine -> H+ + Ammonia + Pyruvate  (cytosol)
   Genes: k141_529_15

Subsystem: Glycine, serine and threonine metabolism